204.182 (emmamglass/ProbioticsAndWomensHealth): Nicotinate and nicotinamide metabolism
Organism: Campylobacter showae
12 reactions and 12 genes.
The model file names no subsystems; reactions are grouped by the subsystem or pathway that their identifiers have in BiGG, VMH, KEGG or MetaCyc, so a group may be only a fragment of its pathway.
Identifiers like lbw:C3V36_06270 are KEGG genes, often of other species, which seem to stand in for this genome's matching genes.

- Nicotinamide ribonucleotide + H2O <-> N-Ribosylnicotinamide + Phosphate in the cytosol. Nicotinamide ribonucleotide phosphohydrolase (EC 3.1.3.5), encoded by lbw:C3V36_06270 or crx:CRECT_2103 or bih:BIP78_1623.
- Phosphate + N-Ribosylnicotinamide <-> Nicotinamide + H+ + Ribose 1-phosphate in the cytosol. N-Ribosylnicotinamide:orthophosphate ribosyltransferase (EC 2.4.2.1), encoded by ols:Olsu_1422.
- H2O + Nicotinamide <-> Niacin + NH3 in the cytosol. Nicotinamide amidohydrolase (EC 3.5.1.19, 3.5.1.4), no gene assigned.
- PPi + Nicotinate ribonucleotide <-> PRPP + Niacin in the cytosol. Nicotinate Phosphoribosyltransferase (EC 2.4.2.11), encoded by aaxa:NCTC10138_01451 or crx:CRECT_0598.
- Nicotinate D-ribonucleoside + Phosphate <-> H+ + Niacin + Ribose 1-phosphate in the cytosol. Nicotinate D-ribonucleoside:orthophosphate ribosyltransferase (EC 2.4.2.1), encoded by ols:Olsu_1422.
- ATP + Nicotinamide ribonucleotide <-> NAD + PPi in the cytosol. Atp:Nicotinamide-Nucleotide Adenylyltransferase, Nucleus (EC 2.7.7.1, 2.7.7.18), encoded by ccv:CCV52592_1250 or crx:CRECT_1759.
- Iminoaspartate + Glycerone-phosphate -> 2 H2O + Phosphate + H+ + Quinolinate in the cytosol. Quinolinate Synthase (EC 2.5.1.72), encoded by saga:M5M_19155.
- H2O + Nicotinamide ribonucleotide <-> NH3 + Nicotinate ribonucleotide in the cytosol. Nicotinamide-D-ribonucleotide amidohydrolase (EC 3.5.1.42), encoded by crx:CRECT_1056.
- H2O + Nicotinate ribonucleotide -> Nicotinate D-ribonucleoside + Phosphate in the cytosol. Nicotinate D-ribonucleotide phosphohydrolase (EC 3.1.3.5), encoded by lbw:C3V36_06270 or crx:CRECT_2103 or bih:BIP78_1623.
- ATP + Nicotinate ribonucleotide -> PPi + Deamido-NAD in the cytosol. Atp:Nicotinamide-Nucleotide Adenylyltransferase, Nucleus (EC 2.7.7.1, 2.7.7.18), encoded by ccv:CCV52592_1250 or crx:CRECT_1759.
- Deamido-NAD + ATP + NH3 -> NAD + PPi + AMP + 2 H+ in the cytosol. Nad(+) Synthetase (EC 6.3.1.5, 6.3.5.1), encoded by crx:CRECT_1403.
- ATP + NAD <-> NADP + ADP + H+ in the cytosol. Rxnbwi-19.X (EC 2.7.1.23), encoded by crx:CRECT_1590.